Organism: Mus musculus
Category: Metabolic
Propagated by homology from PW040294

Reactions among these elements
1. Dihydroxyacetone phosphate + NADH => Glycerol 3-phosphate + NAD; catalysed by Glycerol-3-phosphate dehydrogenase [NAD(+)], cytoplasmic (Gpd1)
2. Anteisopentacosanoyl-CoA + Glycerol 3-phosphate => Coenzyme A + LysoPA(a-25:0/0:0); catalysed by Glycerol-3-phosphate acyltransferase (Gpam)
3. LysoPA(a-25:0/0:0) + Isohexadecanoyl-CoA => Coenzyme A + PA(a-25:0/i-16:0); catalysed by 1-Acyl-sn-glycerol-3-phosphate acyltransferase (Agpat2)
4. PA(a-25:0/i-16:0) + Water => DG(a-25:0/i-16:0/0:0) + Phosphate; catalysed by Phosphatidate phosphatase (Lpin1)
5. DG(a-25:0/i-16:0/0:0) + Anteisoheneicosanoyl-CoA => TG(a-25:0/i-16:0/a-21:0) + Coenzyme A; catalysed by Diacylglycerol O-acyltransferase

Proteins
Glycerol-3-phosphate dehydrogenase [NAD(+)], cytoplasmic (Gpd1, P13707)

Metabolites
Anteisoheneicosanoyl-CoA; Anteisopentacosanoyl-CoA; Coenzyme A; DG(a-25:0/i-16:0/0:0); Dihydroxyacetone phosphate; Glycerol 3-phosphate; Hydrogen Ion; Isohexadecanoyl-CoA; LysoPA(a-25:0/0:0); NAD; NADH; PA(a-25:0/i-16:0); Phosphate; TG(a-25:0/i-16:0/a-21:0); Water

Summary
A triglyceride (TG, triacylglycerol, TAG, or triacylglyceride) is an ester derived from glycerol and three fatty acids. Triglycerides are the main constituents of body fat in humans and other animals, as well as vegetable fat. They are also present in the blood to enable the bidirectional transference of adipose fat and blood glucose from the liver, and are a major component of human skin oils. (Wikipedia) De novo biosynthesis of triglycerides is also known as the phosphatidic acid pathway, and it is mainly associated with the liver and adipose tissue. All membrane-localized enzymes are coloured dark green in the image. First, dihydroxyacetone phosphate (or glycerone phosphate) from glycolysis is used by the cytosolic enzyme glycerol-3-phosphate dehydrogenase [NAD(+)] to synthesize sn-glycerol 3-phosphate. Second, the mitochondrial outer membrane enzyme glycerol-3-phosphate acyltransferase esterifies an acyl-group to the sn-1 position of sn-glycerol 3-phosphate to form 1-acyl-sn-glycerol 3-phosphate (lysophosphatidic acid or LPA). The next three steps are localized to the endoplasmic reticulum membrane. The enzyme 1-acyl-sn-glycerol-3-phosphate acyltransferase converts LPA into phosphatidic acid (1,2-diacyl-sn-glycerol 3-phosphate) by esterifying an acyl-group to the sn-2 position of the glycerol backbone. Next, magnesium-dependent phosphatidate phosphatase catalyzes the conversion of phosphatidic acid into diacylglycerol. Last, the enzyme diacylglycerol O-acyltransferase synthesizes triacylglycerol from diacylglycerol and a fatty acyl-CoA.

Pathway: De Novo Triacylglycerol Biosynthesis TG(a-25:0/i-16:0/a-21:0) (PW148806)